A KEGG organism pathway
Organism: Streptococcus thermophilus ND03 (Prokaryotes > Bacteria > Bacilli > Streptococcus)
Derived from the reference map by orthology, which does not show that the pathway is active here.

## Reactions
5-Amino-6-(5'-phospho-D-ribitylamino)uracil => 5-Amino-6-(1-D-ribitylamino)uracil. 5-Amino-6-(5'-phospho-D-ribitylamino)uracil + H2O <=> 5-Amino-6-(1-D-ribitylamino)uracil + Orthophosphate (R07280, EC 3.1.3.104). Catalysed by 5-amino-6-(5-phospho-D-ribitylamino)uracil phosphatase: STND_0325.
Riboflavin => FMN. ATP + Riboflavin <=> ADP + FMN (R00549, EC 2.7.1.26). Catalysed by riboflavin kinase / FMN adenylyltransferase: STND_0953.
FMN => FAD. ATP + FMN <=> Diphosphate + FAD (R00161, EC 2.7.7.2). Catalysed by riboflavin kinase / FMN adenylyltransferase: STND_0953.
FMN => Reduced FMN. Reduced FMN + NADP+ <=> FMN + NADPH + H+ (R05706, EC 1.5.1.38). Catalysed by FMN reductase (NADPH): STND_1068.
Dimethylallyl diphosphate => Dimethylallyl phosphate. Dimethylallyl diphosphate + H2O <=> Dimethylallyl phosphate + Orthophosphate (R12896, EC 3.6.1.-). Catalysed by ADP-ribose diphosphatase: STND_0561.

This pathway is Riboflavin metabolism - Streptococcus thermophilus ND03.
KEGG pathway stn00740
Class: Metabolism > Metabolism of cofactors and vitamins
